Rectum.out.p_ctg.gfa.seq.fa.len.circular.fa.047 (ParkinsonLab/ChickenGIT_modeling): 4-hydroxyacetophenone degradation
Organism: an organism or community that the file does not name
4 reactions and 1 gene.

reaction | equation | compartment | EC | gene rule | PMID
rxn03551_c0: 4-Hydroxymuconic-semialdehyde:NAD+ oxidoreductase | H2O + NAD + 4-Hydroxymuconic semialdehyde -> 2 H+ + NADH + Maleylacetate | cytosol | 1.2.1.61 | Rectum_out_p_ctg_gfa_seq_fa_len_circular_1582658_1584088 | -
rxn02141_c0: 3-oxoadipate:NAD+ oxidoreductase | H+ + NADH + Maleylacetate -> NAD + 3-Oxoadipate | cytosol | 1.3.1.32 | Rectum_out_p_ctg_gfa_seq_fa_len_circular_1582658_1584088 | -
rxn02142_c0: 3-oxoadipate:NADP+ oxidoreductase | H+ + NADPH + Maleylacetate -> NADP + 3-Oxoadipate | cytosol | 1.3.1.32 | Rectum_out_p_ctg_gfa_seq_fa_len_circular_1582658_1584088 | -
rxn16086_c0: maleylacetate reductase | H+ + NADH + 5-Methylmaleylacetate -> NAD + 2-Methyl-3-oxoadipate | cytosol | 1.3.1.32 | Rectum_out_p_ctg_gfa_seq_fa_len_circular_1582658_1584088 | -